# Metabolic pathways - Paracoccus yeei (part 5 of 8)
KEGG pathway pye01100
Organism: Paracoccus yeei (Prokaryotes > Bacteria > Alphaproteobacteria > Paracoccus)
Derived from the reference map by orthology, which does not show that the pathway is active here.

## GABA (gamma-Aminobutyrate) shunt (module M00027, partly present)
(3) Succinate semialdehyde <=> Succinate. Succinate semialdehyde + NAD+ + H2O <=> Succinate + NADH + H+ (R00713, EC 1.2.1.16). Catalysed by succinate-semialdehyde dehydrogenase / glutarate-semialdehyde dehydrogenase: A6J80_02050, A6J80_12425, A6J80_12585, A6J80_21470. Alternatively: Succinate semialdehyde + NADP+ + H2O <=> Succinate + NADPH + H+ (R00714, EC 1.2.1.16, 1.2.1.79). Catalysed by succinate-semialdehyde dehydrogenase / glutarate-semialdehyde dehydrogenase: A6J80_02050, A6J80_12425, A6J80_12585, A6J80_21470.

## Galactonate degradation, De Ley-Doudoroff pathway, galactonate => glycerate-3P (module M00552, partly present)
(1) D-Galactonate <=> 2-Dehydro-3-deoxy-D-galactonate. Reaction R03033. No gene is listed for this step.
(2) 2-Dehydro-3-deoxy-D-galactonate <=> 2-Dehydro-3-deoxy-6-phospho-D-galactonate. ATP + 2-Dehydro-3-deoxy-D-galactonate <=> ADP + 2-Dehydro-3-deoxy-6-phospho-D-galactonate (R03387, EC 2.7.1.58). Catalysed by 2-dehydro-3-deoxygalactonokinase: A6J80_10160.
(3) 2-Dehydro-3-deoxy-6-phospho-D-galactonate <=> D-Glyceraldehyde 3-phosphate. 2-Dehydro-3-deoxy-6-phospho-D-galactonate <=> Pyruvate + D-Glyceraldehyde 3-phosphate (R01064, EC 4.1.2.21). Catalysed by 2-dehydro-3-deoxyphosphogalactonate aldolase: A6J80_10155.
(4) D-Glyceraldehyde 3-phosphate <=> 3-Phospho-D-glyceroyl phosphate. Reaction R01061 (gap), as in step 3 of module M00165.
(5) 3-Phospho-D-glyceroyl phosphate <=> 3-Phospho-D-glycerate. Reaction R01512 (pgk), as in step 2 of module M00165.

## Galacturonate degradation, bacteria, galacturonate => pyruvate + glyceraldehyde-3P (module M00631, partly present)
(1) D-Galacturonate <=> D-Tagaturonate (R01983, EC 5.3.1.12). Catalysed by glucuronate isomerase: A6J80_01905.
(2) D-Tagaturonate <=> D-Altronate. D-Altronate + NAD+ <=> D-Tagaturonate + NADH + H+ (R02555, EC 1.1.1.58). Catalysed by tagaturonate reductase: A6J80_15905.
(3) D-Altronate <=> 2-Dehydro-3-deoxy-D-gluconate. Reaction R01540. No gene is listed for this step.
(4) 2-Dehydro-3-deoxy-D-gluconate <=> 2-Dehydro-3-deoxy-6-phospho-D-gluconate. Reaction R01541 (A6J80_10050), as in step 4 of module M00061.
(5) 2-Dehydro-3-deoxy-6-phospho-D-gluconate <=> Pyruvate + D-Glyceraldehyde 3-phosphate. Reaction R05605 (A6J80_03750), as in step 5 of module M00061.

## Phenylalanine biosynthesis, chorismate => phenylpyruvate => phenylalanine (module M00024, partly present)
(1) Chorismate <=> Prephenate (R01715, EC 5.4.99.5). Catalysed by chorismate mutase: A6J80_12680.
(2) Prephenate <=> Phenylpyruvate. Prephenate <=> Phenylpyruvate + H2O + CO2 (R01373, EC 4.2.1.51). Catalysed by prephenate dehydratase: A6J80_03175.
(3) Phenylpyruvate <=> L-Phenylalanine. L-Phenylalanine + 2-Oxoglutarate <=> Phenylpyruvate + L-Glutamate (R00694, EC 2.6.1.1, 2.6.1.9). Catalysed by aspartate aminotransferase: A6J80_16010; aspartate aminotransferase: A6J80_12475; histidinol-phosphate aminotransferase: A6J80_06870, A6J80_17640.

## Tyrosine biosynthesis, chorismate => HPP => tyrosine (module M00025, partly present)
(1) Chorismate <=> Prephenate. Reaction R01715 (A6J80_12680), as in step 1 of module M00024.
(2) Prephenate <=> 3-(4-Hydroxyphenyl)pyruvate. Prephenate + NAD+ <=> 3-(4-Hydroxyphenyl)pyruvate + CO2 + NADH + H+ (R01728, EC 1.3.1.12). Catalysed by cyclohexadieny/prephenate dehydrogenase: A6J80_17645; prephenate dehydrogenase: A6J80_22410.
(3) 3-(4-Hydroxyphenyl)pyruvate <=> L-Tyrosine. L-Tyrosine + 2-Oxoglutarate <=> 3-(4-Hydroxyphenyl)pyruvate + L-Glutamate (R00734, EC 2.6.1.1, 2.6.1.9). Catalysed by aspartate aminotransferase: A6J80_16010; aspartate aminotransferase: A6J80_12475; histidinol-phosphate aminotransferase: A6J80_06870, A6J80_17640.

## Methionine degradation (module M00035, partly present)
(1) L-Methionine <=> S-Adenosyl-L-methionine. Orthophosphate + Diphosphate + S-Adenosyl-L-methionine <=> ATP + L-Methionine + H2O (R00177, EC 2.5.1.6). Catalysed by S-adenosylmethionine synthetase: A6J80_05470.
(2) S-Adenosyl-L-methionine <=> S-Adenosyl-L-homocysteine. S-Adenosyl-L-methionine + DNA cytosine <=> S-Adenosyl-L-homocysteine + 5-Methylcytosine in DNA (R04858, EC 2.1.1.37). Catalysed by DNA (cytosine-5)-methyltransferase 1: A6J80_10615, A6J80_10735.
(3) S-Adenosyl-L-homocysteine <=> L-Homocysteine. S-Adenosyl-L-homocysteine + H2O <=> Adenosine + L-Homocysteine (R00192, EC 3.13.2.1). Catalysed by adenosylhomocysteinase: A6J80_10355.
(4) L-Serine + L-Homocysteine <=> L-Cystathionine. Reaction R01290. No gene is listed for this step.

## GABA biosynthesis, prokaryotes, putrescine => GABA (module M00136, partly present)
(1) Putrescine <=> gamma-L-Glutamylputrescine. Reaction R07414. No gene is listed for this step.
(2) gamma-L-Glutamylputrescine <=> gamma-Glutamyl-gamma-aminobutyraldehyde. gamma-L-Glutamylputrescine + H2O + Oxygen <=> gamma-Glutamyl-gamma-aminobutyraldehyde + Ammonia + Hydrogen peroxide (R07415, EC 1.4.3.-). Catalysed by gamma-glutamylputrescine oxidase: A6J80_04040, A6J80_12615.
(3) gamma-Glutamyl-gamma-aminobutyraldehyde <=> 4-(L-gamma-Glutamylamino)butanoate. gamma-Glutamyl-gamma-aminobutyraldehyde + NAD+ + H2O <=> 4-(L-gamma-Glutamylamino)butanoate + NADH + H+ (R07417, EC 1.2.1.99). Catalysed by 4-(gamma-glutamylamino)butanal dehydrogenase: A6J80_14410. Alternatively: gamma-Glutamyl-gamma-aminobutyraldehyde + NADP+ + H2O <=> 4-(L-gamma-Glutamylamino)butanoate + NADPH + H+ (R07418, EC 1.2.1.99). Catalysed by 4-(gamma-glutamylamino)butanal dehydrogenase: A6J80_14410.
(4) 4-(L-gamma-Glutamylamino)butanoate <=> 4-Aminobutanoate. Reaction R07419. No gene is listed for this step.

## CMP-KDO biosynthesis, ribulose-5P => CMP-KDO (module M00063, partly present)
(1) D-Ribulose 5-phosphate <=> D-Arabinose 5-phosphate. D-Arabinose 5-phosphate <=> D-Ribulose 5-phosphate (R01530, EC 5.3.1.13). Catalysed by arabinose-5-phosphate isomerase: A6J80_11485.
(2) D-Arabinose 5-phosphate <=> 3-Deoxy-D-manno-octulosonate 8-phosphate. 3-Deoxy-D-manno-octulosonate 8-phosphate + Orthophosphate <=> Phosphoenolpyruvate + D-Arabinose 5-phosphate + H2O (R03254, EC 2.5.1.55). Catalysed by 2-dehydro-3-deoxyphosphooctonate aldolase (KDO 8-P synthase): A6J80_18465.
(3) 3-Deoxy-D-manno-octulosonate 8-phosphate <=> 3-Deoxy-D-manno-octulosonate. Reaction R03350. No gene is listed for this step.
(4) 3-Deoxy-D-manno-octulosonate <=> CMP-3-deoxy-D-manno-octulosonate. CTP + 3-Deoxy-D-manno-octulosonate <=> Diphosphate + CMP-3-deoxy-D-manno-octulosonate (R03351, EC 2.7.7.38). Catalysed by 3-deoxy-manno-octulosonate cytidylyltransferase (CMP-KDO synthetase): A6J80_12070.

## Pantothenate biosynthesis, valine/L-aspartate => pantothenate (module M00119, partly present)
(1) L-Valine <=> 3-Methyl-2-oxobutanoic acid. Reaction R01214 (A6J80_11520, A6J80_20565), as in step 5 of module M00019.
(2) 3-Methyl-2-oxobutanoic acid <=> 2-Dehydropantoate. 5,10-Methylenetetrahydrofolate + 3-Methyl-2-oxobutanoic acid + H2O <=> Tetrahydrofolate + 2-Dehydropantoate (R01226, EC 2.1.2.11). Catalysed by 3-methyl-2-oxobutanoate hydroxymethyltransferase: panB (A6J80_00570).
(3) 2-Dehydropantoate <=> (R)-Pantoate. Reaction R02472. No gene is listed for this step.
(4) New starting compound: L-Aspartate <=> beta-Alanine. Reaction R00489. No gene is listed for this step.
(5) (R)-Pantoate + beta-Alanine <=> Pantothenate. ATP + (R)-Pantoate + beta-Alanine <=> AMP + Diphosphate + Pantothenate (R02473, EC 6.3.2.1). Catalysed by pantoate--beta-alanine ligase: A6J80_00565.

## Denitrification, nitrate => nitrogen (module M00529, partly present)
(1) Nitrate <=> Nitrite. Reaction R00798 (A6J80_19830, narH, A6J80_00870, narI), as in step 1 of module M00531.
(2) Nitrite <=> Nitric oxide. Reaction R00783 or R00785. No gene is listed for this step.
(3) Nitric oxide <=> Nitrous oxide. 2 Nitric oxide + 2 Ferrocytochrome c + 2 H+ <=> Nitrous oxide + 2 Ferricytochrome c + H2O (R00294, EC 1.7.2.5). Catalysed by nitric oxide reductase subunit C: A6J80_19905; nitric oxide reductase subunit B: A6J80_19910.
(4) Nitrous oxide <=> Nitrogen. Nitrogen + 2 Ferricytochrome c + H2O <=> Nitrous oxide + 2 Ferrocytochrome c + 2 H+ (R02804, EC 1.7.2.4). Catalysed by nitrous-oxide reductase: nosZ (A6J80_19890), nosZ (A6J80_22845).

## Isoleucine biosynthesis, pyruvate => 2-oxobutanoate (module M00535, partly present)
(1) Pyruvate <=> (R)-2-Methylmalate. Reaction R07399. No gene is listed for this step.
(2) (R)-2-Methylmalate <=> 2-Methylmaleate. (R)-2-Methylmalate <=> 2-Methylmaleate + H2O (R03896, EC 4.2.1.35). Catalysed by 3-isopropylmalate/(R)-2-methylmalate dehydratase large subunit: leuC; 3-isopropylmalate/(R)-2-methylmalate dehydratase small subunit: leuD.
(3) 2-Methylmaleate <=> D-erythro-3-Methylmalate. 2-Methylmaleate + H2O <=> D-erythro-3-Methylmalate (R03898, EC 4.2.1.35). Catalysed by 3-isopropylmalate/(R)-2-methylmalate dehydratase large subunit: leuC; 3-isopropylmalate/(R)-2-methylmalate dehydratase small subunit: leuD.
(4) D-erythro-3-Methylmalate <=> 2-Oxobutanoate. 2-Oxobutanoate + CO2 + NADH + H+ <=> D-erythro-3-Methylmalate + NAD+ (R00994, EC 1.1.1.85). Catalysed by 3-isopropylmalate dehydrogenase: leuB.

## Catechol ortho-cleavage, catechol => 3-oxoadipate (module M00568, partly present)
(1) Catechol <=> cis,cis-Muconate. Catechol + Oxygen <=> cis,cis-Muconate (R00817, EC 1.13.11.1). Catalysed by catechol 1,2-dioxygenase: A6J80_20325.
(2) cis,cis-Muconate <=> (S)-5-Oxo-2,5-dihydrofuran-2-acetate (R06989, EC 5.5.1.1). Catalysed by muconate cycloisomerase: A6J80_20320.
(3) (S)-5-Oxo-2,5-dihydrofuran-2-acetate <=> 2-Oxo-2,3-dihydrofuran-5-acetate. Reaction R06990. No gene is listed for this step.
(4) 2-Oxo-2,3-dihydrofuran-5-acetate <=> 3-Oxoadipate. 2-Oxo-2,3-dihydrofuran-5-acetate + H2O <=> 3-Oxoadipate (R02991, EC 3.1.1.24). Catalysed by 3-oxoadipate enol-lactonase: pcaD (A6J80_00535).

## Thiamine salvage pathway, HMP/HET => TMP (module M00899, partly present)
(1) 5-(2-Hydroxyethyl)-4-methylthiazole <=> 4-Methyl-5-(2-phosphooxyethyl)thiazole. Reaction R04448. No gene is listed for this step.
(2) New starting compound: 4-Amino-5-hydroxymethyl-2-methylpyrimidine <=> 4-Amino-2-methyl-5-(phosphooxymethyl)pyrimidine. ATP + 4-Amino-5-hydroxymethyl-2-methylpyrimidine <=> ADP + 4-Amino-2-methyl-5-(phosphooxymethyl)pyrimidine (R03471, EC 2.7.1.49). Catalysed by hydroxymethylpyrimidine/phosphomethylpyrimidine kinase: thiD (A6J80_09965).
(3) 4-Amino-2-methyl-5-(phosphooxymethyl)pyrimidine <=> 4-Amino-5-hydroxymethyl-2-methylpyrimidine diphosphate. ATP + 4-Amino-2-methyl-5-(phosphooxymethyl)pyrimidine <=> ADP + 4-Amino-5-hydroxymethyl-2-methylpyrimidine diphosphate (R04509, EC 2.7.4.7). Catalysed by hydroxymethylpyrimidine/phosphomethylpyrimidine kinase: thiD.
(4) 4-Amino-5-hydroxymethyl-2-methylpyrimidine diphosphate + 4-Methyl-5-(2-phosphooxyethyl)thiazole <=> Thiamin monophosphate. 4-Amino-5-hydroxymethyl-2-methylpyrimidine diphosphate + 4-Methyl-5-(2-phosphooxyethyl)thiazole <=> Diphosphate + Thiamin monophosphate (R03223, EC 2.5.1.3). Catalysed by thiamine-phosphate pyrophosphorylase: A6J80_09945, A6J80_18665.

## UDP-MurNAc biosynthesis, anhMurNAc => UDP-MurNAc (module M00996, partly present)
(1) 1,6-Anhydro-N-acetyl-beta-muramate <=> N-Acetylmuramic acid 6-phosphate. ATP + 1,6-Anhydro-N-acetyl-beta-muramate + H2O <=> ADP + N-Acetylmuramic acid 6-phosphate (R12755, EC 2.7.1.170). Catalysed by anhydro-N-acetylmuramic acid kinase: A6J80_06470.
(2) N-Acetylmuramic acid 6-phosphate <=> N-Acetylmuramate. Reaction R11785. No gene is listed for this step.
(3) N-Acetylmuramate <=> N-Acetylmuramic acid alpha-1-phosphate. N-Acetylmuramate + ATP <=> N-Acetylmuramic acid alpha-1-phosphate + ADP (R11024, EC 2.7.1.221). Catalysed by N-acetylmuramate 1-kinase: A6J80_09505.
(4) N-Acetylmuramic acid alpha-1-phosphate <=> UDP-N-acetylmuramate. N-Acetylmuramic acid alpha-1-phosphate + UTP <=> UDP-N-acetylmuramate + Diphosphate (R11025, EC 2.7.7.99). Catalysed by N-acetyl-alpha-D-muramate 1-phosphate uridylyltransferase: A6J80_09500.

## Glycogen degradation, glycogen => glucose-6P (module M00855, partly present)
(1) Starch <=> D-Glucose 1-phosphate. Starch + Orthophosphate <=> Amylose + D-Glucose 1-phosphate (R02111, EC 2.4.1.1). Catalysed by glycogen phosphorylase: A6J80_13435.
(2) D-Glucose 1-phosphate <=> D-Glucose 6-phosphate (R08639, EC 5.4.2.2). Catalysed by phosphoglucomutase: A6J80_10480.

## UDP-Xyl/L-Ara biosynthesis, UDP-Glc => UDP-Xyl => UDP-L-Ala (module M00997, partly present)
(1) UDP-glucose <=> UDP-glucuronate. UDP-glucose + H2O + 2 NAD+ <=> UDP-glucuronate + 2 NADH + 2 H+ (R00286, EC 1.1.1.22). Catalysed by UDPglucose 6-dehydrogenase: A6J80_09970, A6J80_22615.
(2) UDP-glucuronate <=> UDP-D-xylose. UDP-glucuronate <=> UDP-D-xylose + CO2 (R01384, EC 4.1.1.35). Catalysed by UDP-glucuronate decarboxylase: A6J80_20420.
(3) UDP-D-xylose <=> UDP-L-arabinose. Reaction R01473. No gene is listed for this step.

## Lutein biosynthesis, plants, lycopene => lutein (module M01040, partly present)
(1) Lycopene <=> delta-Carotene. Reaction R06963. No gene is listed for this step.
(2) delta-Carotene <=> alpha-Carotene (R06962, EC 5.5.1.19). Catalysed by lycopene beta-cyclase: crtY.
(3) alpha-Carotene <=> Zeinoxanthin. alpha-Carotene + 2 Reduced ferredoxin + H+ + Oxygen <=> Zeinoxanthin + 2 Oxidized ferredoxin + H2O (R07530, EC 1.14.15.24). Catalysed by beta-carotene 3-hydroxylase: A6J80_22055.
(4) Zeinoxanthin <=> Lutein. Reaction R07531. No gene is listed for this step.

## Further reactions
- Catechol <=> 2-Hydroxymuconate semialdehyde. Catechol + Oxygen <=> 2-Hydroxymuconate semialdehyde (R00816, EC 1.13.11.2). Catalysed by catechol 2,3-dioxygenase: A6J80_08695.
- 4-Methylcatechol <=> 2-Hydroxy-5-methyl-cis,cis-muconic semialdehyde. 4-Methylcatechol + Oxygen <=> 2-Hydroxy-5-methyl-cis,cis-muconic semialdehyde (R05295, EC 1.13.11.2). Catalysed by catechol 2,3-dioxygenase: A6J80_08695.
- 2-Oxoglutarate <=> L-Glutamate. L-Glutamate + NADP+ + H2O <=> 2-Oxoglutarate + Ammonia + NADPH + H+ (R00248, EC 1.4.1.13, 1.4.1.4). Catalysed by glutamate dehydrogenase (NADP+): A6J80_00030; glutamate synthase (NADPH) large chain: A6J80_06600; glutamate synthase (NADPH) small chain: A6J80_06590.
- 5'-Methylthioadenosine <=> 5-Methylthio-D-ribose. 5'-Methylthioadenosine + H2O <=> Adenine + 5-Methylthio-D-ribose (R01401, EC 3.2.2.9). Catalysed by adenosylhomocysteine nucleosidase: A6J80_09415.
- 5'-Methylthioadenosine <=> S-Methyl-5-thio-D-ribose 1-phosphate. 5'-Methylthioadenosine + Orthophosphate <=> Adenine + S-Methyl-5-thio-D-ribose 1-phosphate (R01402, EC 2.4.2.28). Catalysed by purine-nucleoside/S-methyl-5'-thioadenosine phosphorylase / adenosine deaminase: pgeF.
- trans-Anhydromevalonate 5-phosphate <=> Isopentenyl phosphate. trans-Anhydromevalonate 5-phosphate <=> Isopentenyl phosphate + CO2 (R12895, EC 4.1.1.126). Catalysed by flavin prenyltransferase: A6J80_02160.
- Phosphoenolpyruvate <=> Pyruvate. ATP + Pyruvate <=> ADP + Phosphoenolpyruvate (R00200, EC 2.7.1.40). Catalysed by pyruvate kinase: pyk (A6J80_12335).
- 5-Oxopentanoate <=> Glutarate. 5-Oxopentanoate + NAD+ + H2O <=> Glutarate + NADH + H+ (R02401, EC 1.2.1.20). Catalysed by succinate-semialdehyde dehydrogenase / glutarate-semialdehyde dehydrogenase: A6J80_02050, A6J80_12425, A6J80_12585, A6J80_21470.
- Glutaryl-CoA <=> Crotonoyl-CoA. Glutaryl-CoA + Electron-transferring flavoprotein <=> Crotonoyl-CoA + Reduced electron-transferring flavoprotein + CO2 (R02488, EC 1.3.8.6). Catalysed by glutaryl-CoA dehydrogenase: A6J80_01935.
- Chorismate <=> Isochorismate (R01717, EC 5.4.4.2). Catalysed by isochorismate synthase: A6J80_08710.
- D-Lysine <=> 6-Amino-2-oxohexanoate (R13034). Catalysed by D-lysine oxidase: A6J80_21820.
- D-Glycerate <=> 2-Phospho-D-glycerate. D-Glycerate + ATP <=> 2-Phospho-D-glycerate + ADP (R08572, EC 2.7.1.165). Catalysed by glycerate 2-kinase: A6J80_19645; glycerate 2-kinase: A6J80_08125, A6J80_21485.
- N6-(L-1,3-Dicarboxypropyl)-L-lysine <=> L-Lysine. N6-(L-1,3-Dicarboxypropyl)-L-lysine + NAD+ + H2O <=> L-Lysine + 2-Oxoglutarate + NADH + H+ (R00715, EC 1.5.1.7). Catalysed by saccharopine dehydrogenase (NAD+, L-lysine forming): A6J80_08360.
- 1-Deoxy-D-xylulose 5-phosphate + Iminoglycine + Thiocarboxy-[sulfur-carrier protein] <=> 2-[(2R,5Z)-2-Carboxy-4-methylthiazol-5(2H)-ylidene]ethyl phosphate. 1-Deoxy-D-xylulose 5-phosphate + Iminoglycine + Thiocarboxy-[sulfur-carrier protein] <=> 2-[(2R,5Z)-2-Carboxy-4-methylthiazol-5(2H)-ylidene]ethyl phosphate + Sulfur-carrier protein + 2 H2O (R10247, EC 2.8.1.10). Catalysed by thiazole synthase: A6J80_09950.
- 4-Amino-5-hydroxymethyl-2-methylpyrimidine diphosphate + 2-(2-Carboxy-4-methylthiazol-5-yl)ethyl phosphate <=> Thiamin monophosphate. 4-Amino-5-hydroxymethyl-2-methylpyrimidine diphosphate + 2-(2-Carboxy-4-methylthiazol-5-yl)ethyl phosphate <=> Thiamin monophosphate + Diphosphate + CO2 (R10712, EC 2.5.1.3). Catalysed by thiamine-phosphate pyrophosphorylase: A6J80_09945, A6J80_18665.
- Demethylmenaquinol <=> Menaquinol. Demethylmenaquinol + S-Adenosyl-L-methionine <=> Menaquinol + S-Adenosyl-L-homocysteine (R09736, EC 2.1.1.163). Catalysed by demethylmenaquinone methyltransferase / 2-methoxy-6-polyprenyl-1,4-benzoquinol methylase: A6J80_04695.
- 2-Polyprenyl-6-methoxyphenol <=> 2-Methoxy-6-all-trans-polyprenyl-1,4-benzoquinol. 2-Polyprenyl-6-methoxyphenol + Oxygen <=> 2-Methoxy-6-all-trans-polyprenyl-1,4-benzoquinol + H2O (R12658, EC 1.14.13.-). Catalysed by 2-octaprenyl-6-methoxyphenol hydroxylase: A6J80_10425, A6J80_18835.
- Xylitol <=> D-Xylulose. Xylitol + NAD+ <=> D-Xylulose + NADH + H+ (R01896, EC 1.1.1.9). Catalysed by D-xylulose reductase: A6J80_09200, A6J80_22280.
- D-Xylulose <=> D-Xylulose 5-phosphate. ATP + D-Xylulose <=> ADP + D-Xylulose 5-phosphate (R01639, EC 2.7.1.17). Catalysed by xylulokinase: xylB (A6J80_08485), xylB (A6J80_09195).
- trans-Cinnamate <=> cis-3-(3-Carboxyethenyl)-3,5-cyclohexadiene-1,2-diol. trans-Cinnamate + Oxygen + NADH + H+ <=> cis-3-(3-Carboxyethenyl)-3,5-cyclohexadiene-1,2-diol + NAD+ (R06783, EC 1.14.12.19). Catalysed by 3-phenylpropionate/trans-cinnamate dioxygenase ferredoxin reductase component: A6J80_11910, A6J80_22155; 3-phenylpropionate/trans-cinnamate dioxygenase ferredoxin component: A6J80_22165.
- p-Tolualdehyde <=> Toluate. p-Tolualdehyde + NADP+ + H2O <=> Toluate + NADPH + H+ (R05289, EC 1.2.1.28). Catalysed by benzaldehyde dehydrogenase (NAD): A6J80_19605.
- 2-Methylbenzaldehyde <=> o-Toluate. 2-Methylbenzaldehyde + NADP+ + H2O <=> o-Toluate + NADPH + H+ (R05663, EC 1.2.1.28). Catalysed by benzaldehyde dehydrogenase (NAD): A6J80_19605.
- 3-Methylbenzaldehyde <=> m-Methylbenzoate. 3-Methylbenzaldehyde + NADP+ + H2O <=> m-Methylbenzoate + NADPH + H+ (R05664, EC 1.2.1.28). Catalysed by benzaldehyde dehydrogenase (NAD): A6J80_19605.
- 2-(1,2-Epoxy-1,2-dihydrophenyl)acetyl-CoA <=> 2-Oxepin-2(3H)-ylideneacetyl-CoA (R09837, EC 5.3.3.18). Catalysed by 2-(1,2-epoxy-1,2-dihydrophenyl)acetyl-CoA isomerase: A6J80_17815.
- 3-Oxo-5,6-dehydrosuberyl-CoA <=> 5-Carboxy-2-pentenoyl-CoA. 3-Oxo-5,6-dehydrosuberyl-CoA + CoA <=> 5-Carboxy-2-pentenoyl-CoA + Acetyl-CoA (R09839, EC 2.3.1.223). Catalysed by 2-(1,2-epoxy-1,2-dihydrophenyl)acetyl-CoA isomerase: A6J80_17815.
- 5-Carboxy-2-pentenoyl-CoA <=> (3S)-3-Hydroxyadipyl-CoA. 5-Carboxy-2-pentenoyl-CoA + H2O <=> (3S)-3-Hydroxyadipyl-CoA (R06942, EC 4.2.1.17). Catalysed by 3-hydroxyacyl-CoA dehydrogenase / enoyl-CoA hydratase / 3-hydroxybutyryl-CoA epimerase: A6J80_04900.
- (3S)-3-Hydroxyadipyl-CoA <=> 3-Oxoadipyl-CoA. (3S)-3-Hydroxyadipyl-CoA + NAD+ <=> 3-Oxoadipyl-CoA + NADH + H+ (R06941, EC 1.1.1.157, 1.1.1.35). Catalysed by 3-hydroxybutyryl-CoA dehydrogenase: A6J80_11790; 3-hydroxyacyl-CoA dehydrogenase / enoyl-CoA hydratase / 3-hydroxybutyryl-CoA epimerase: A6J80_04900.
- Coproporphyrin III <=> Fe-coproporphyrin III. Fe-coproporphyrin III + 2 H+ <=> Coproporphyrin III + Fe2+ (R11329, EC 4.99.1.9). Catalysed by protoporphyrin/coproporphyrin ferrochelatase: A6J80_11615.
- L-Formylkynurenine <=> L-Kynurenine. L-Formylkynurenine + H2O <=> Formate + L-Kynurenine (R01959, EC 3.5.1.9). Catalysed by arylformamidase: A6J80_21565.
- Glycine <=> Iminoglycine. Glycine + Oxygen <=> Iminoglycine + Hydrogen peroxide (R07463, EC 1.4.3.19). Catalysed by glycine oxidase: A6J80_09960, A6J80_11970.
- Oxaloacetate <=> L-Aspartate. L-Aspartate + 2-Oxoglutarate <=> Oxaloacetate + L-Glutamate (R00355, EC 2.6.1.1). Catalysed by aspartate aminotransferase: A6J80_16010; aspartate aminotransferase: A6J80_12475.
- Glycine <=> 5-Aminolevulinate. Succinyl-CoA + Glycine <=> 5-Aminolevulinate + CoA + CO2 (R00830, EC 2.3.1.37). Catalysed by 5-aminolevulinate synthase: hemA (A6J80_04005).
- Anthraniloyl-CoA <=> 2-Methylquinolin-4-ol. Anthraniloyl-CoA + 2 Malonyl-CoA <=> 2-Methylquinolin-4-ol + 3 CO2 + 3 CoA (R12049, EC 2.3.1.-). Catalysed by acyl carrier protein: A6J80_02730, A6J80_18505.
- Indoleglycerol phosphate <=> Indole. Indoleglycerol phosphate <=> Indole + D-Glyceraldehyde 3-phosphate (R02340, EC 4.2.1.20). Catalysed by tryptophan synthase alpha chain: A6J80_08555; tryptophan synthase beta chain: trpB.
- Acetate <=> Acetyl-CoA. ATP + Acetate + CoA <=> AMP + Diphosphate + Acetyl-CoA (R00235, EC 6.2.1.1). Catalysed by acetyl-CoA synthetase: A6J80_00700, acs (A6J80_02135), acs (A6J80_20100).
- L-Gulonate <=> L-Gulono-1,4-lactone. L-Gulono-1,4-lactone + H2O <=> L-Gulonate (R02933, EC 3.1.1.17). Catalysed by gluconolactonase: A6J80_00945.
- 5,10-Methylenetetrahydrofolate <=> 5-Methyltetrahydrofolate. 5-Methyltetrahydrofolate + NAD+ <=> 5,10-Methylenetetrahydrofolate + NADH + H+ (R07168, EC 1.5.1.54). Catalysed by methylenetetrahydrofolate reductase (NADH): metF (A6J80_11885).
- Thiamin monophosphate <=> Thiamine. Thiamin monophosphate + H2O <=> Thiamine + Orthophosphate (R02135, EC 3.1.3.1). Catalysed by alkaline phosphatase: A6J80_14810.
- Thiamine <=> Thiamin diphosphate. ATP + Thiamine <=> AMP + Thiamin diphosphate (R00619, EC 2.7.6.2). Catalysed by thiamine pyrophosphokinase: A6J80_14895.
- 2-trans,6-trans-Farnesal <=> Farnesoic acid. 2-trans,6-trans-Farnesal + NAD+ + H2O <=> Farnesoic acid + NADH + H+ (R08146, EC 1.2.1.3). Catalysed by aldehyde dehydrogenase (NAD+): A6J80_10045, A6J80_12780.
- (S)-Malate <=> Glyoxylate. (S)-Malate + CoA <=> Acetyl-CoA + H2O + Glyoxylate (R00472, EC 2.3.3.9). Catalysed by malate synthase: A6J80_18150.
- Dethiobiotin <=> Biotin. Dethiobiotin + Sulfur donor + 2 S-Adenosyl-L-methionine + 2 e- + 2 H+ <=> Biotin + 2 L-Methionine + 2 5'-Deoxyadenosine (R01078, EC 2.8.1.6). Catalysed by biotin synthase: bioB (A6J80_02815).
- Naphthalene <=> cis-1,2-Dihydronaphthalene-1,2-diol. Naphthalene + Oxygen + NADH + H+ <=> cis-1,2-Dihydronaphthalene-1,2-diol + NAD+ (R02968, EC 1.14.12.12). Catalysed by naphthalene 1,2-dioxygenase ferredoxin reductase component: A6J80_03590.
- 5-Hydroxyisourate <=> 5-Hydroxy-2-oxo-4-ureido-2,5-dihydro-1H-imidazole-5-carboxylate. 5-Hydroxyisourate + H2O <=> 5-Hydroxy-2-oxo-4-ureido-2,5-dihydro-1H-imidazole-5-carboxylate (R06601, EC 3.5.2.17). Catalysed by 5-hydroxyisourate hydrolase: uraH (A6J80_18895).
- (S)-Allantoin <=> Allantoate. (S)-Allantoin + H2O <=> Allantoate (R02425, EC 3.5.2.5). Catalysed by allantoinase: A6J80_19205.
- L-Threonine <=> 2-Oxobutanoate. L-Threonine <=> 2-Oxobutanoate + Ammonia (R00996, EC 4.3.1.19). Catalysed by threonine dehydratase: A6J80_06550, A6J80_21885.
- S-Adenosyl-L-homocysteine <=> S-Ribosyl-L-homocysteine. S-Adenosyl-L-homocysteine + H2O <=> S-Ribosyl-L-homocysteine + Adenine (R00194, EC 3.2.2.9). Catalysed by adenosylhomocysteine nucleosidase: A6J80_09415.
- Ammonia <=> L-Glutamine. ATP + L-Glutamate + Ammonia <=> ADP + Orthophosphate + L-Glutamine (R00253, EC 6.3.1.2). Catalysed by glutamine synthetase: glnT (A6J80_01560), A6J80_04035, A6J80_04370, glnA (A6J80_04395).
- (2R)-3-Sulfolactate <=> 3-Sulfopyruvate. (2R)-3-Sulfolactate + NAD+ <=> 3-Sulfopyruvate + NADH + H+ (R07136, EC 1.1.1.37). Catalysed by malate dehydrogenase: mdh.
- 3-(4-Hydroxyphenyl)pyruvate <=> Homogentisate. 3-(4-Hydroxyphenyl)pyruvate + Oxygen <=> Homogentisate + CO2 (R02521, EC 1.13.11.27). Catalysed by 4-hydroxyphenylpyruvate dioxygenase: hppD (A6J80_01790).
- Propanoyl-CoA <=> Propenoyl-CoA. Electron-transferring flavoprotein + Propanoyl-CoA <=> Reduced electron-transferring flavoprotein + Propenoyl-CoA (R04432, EC 1.3.8.1). Catalysed by butyryl-CoA dehydrogenase: A6J80_00715.
- 3-Oxopropanoate <=> Acetyl-CoA. 3-Oxopropanoate + CoA + NAD+ <=> Acetyl-CoA + CO2 + NADH + H+ (R00705, EC 1.2.1.18, 1.2.1.27). Catalysed by malonate-semialdehyde dehydrogenase (acetylating) / methylmalonate-semialdehyde dehydrogenase: mmsA (A6J80_04535).
- 3-Oxopropanoate <=> Acetyl-CoA. 3-Oxopropanoate + CoA + NADP+ <=> Acetyl-CoA + CO2 + NADPH + H+ (R00706, EC 1.2.1.18). Catalysed by malonate-semialdehyde dehydrogenase (acetylating) / methylmalonate-semialdehyde dehydrogenase: mmsA.
- O-Phospho-L-homoserine <=> L-Threonine. O-Phospho-L-homoserine + H2O <=> L-Threonine + Orthophosphate (R01466, EC 4.2.3.1). Catalysed by threonine synthase: A6J80_14750.
- Reduced FMN <=> FMN. Reduced FMN + NAD+ <=> FMN + NADH + H+ (R05705, EC 1.5.1.42). Catalysed by sulfoquinovose monooxygenase component: A6J80_10330.
- L-Ribulose 5-phosphate <=> D-Xylulose 5-phosphate (R05850, EC 5.1.3.4). Catalysed by L-ribulose-5-phosphate 4-epimerase: araD (A6J80_02010).
- Acetoacetate <=> (R)-3-Hydroxybutanoate. (R)-3-Hydroxybutanoate + NAD+ <=> Acetoacetate + NADH + H+ (R01361, EC 1.1.1.30). Catalysed by 3-hydroxybutyrate dehydrogenase: A6J80_15760.
- 3-Aminopropanal <=> beta-Alanine. 3-Aminopropanal + NAD+ + H2O <=> beta-Alanine + NADH + H+ (R00904, EC 1.2.1.3). Catalysed by aldehyde dehydrogenase (NAD+): A6J80_10045, A6J80_12780.
- 1,7-Dimethylxanthine <=> 7-Methylxanthine. 1,7-Dimethylxanthine + NADH + H+ + Oxygen <=> 7-Methylxanthine + NAD+ + Formaldehyde + H2O (R07957, EC 1.14.13.178). Catalysed by methylxanthine N1-demethylase: A6J80_10900.
- 1,7-Dimethylxanthine <=> 7-Methylxanthine. 1,7-Dimethylxanthine + NADPH + H+ + Oxygen <=> 7-Methylxanthine + NADP+ + Formaldehyde + H2O (R07958, EC 1.14.13.178). Catalysed by methylxanthine N1-demethylase: A6J80_10900.
- Caffeine <=> Theobromine. Caffeine + NADH + H+ + Oxygen <=> Theobromine + NAD+ + Formaldehyde + H2O (R07955, EC 1.14.13.178). Catalysed by methylxanthine N1-demethylase: A6J80_10900.
- Caffeine <=> Theobromine. Caffeine + NADPH + H+ + Oxygen <=> Theobromine + NADP+ + Formaldehyde + H2O (R07956, EC 1.14.13.178). Catalysed by methylxanthine N1-demethylase: A6J80_10900.
- CDP-3,6-dideoxy-D-glucose <=> CDP-3,6-dideoxy-D-mannose (R04266, EC 5.1.3.10). Catalysed by CDP-paratose 2-epimerase: A6J80_20395.
- 1D-myo-Inositol 3-phosphate <=> myo-Inositol. 1D-myo-Inositol 3-phosphate + H2O <=> myo-Inositol + Orthophosphate (R01187, EC 3.1.3.25). Catalysed by myo-inositol-1(or 4)-monophosphatase: A6J80_06690, A6J80_10335.
- L-Arginine <=> Agmatine. L-Arginine <=> Agmatine + CO2 (R00566, EC 4.1.1.19). Catalysed by arginine decarboxylase: A6J80_01140.
- N4-Acetylaminobutanal <=> 4-Acetamidobutanoate. N4-Acetylaminobutanal + NAD+ + H2O <=> 4-Acetamidobutanoate + NADH + H+ (R05050, EC 1.2.1.3). Catalysed by aldehyde dehydrogenase (NAD+): A6J80_10045, A6J80_12780.
- Sulfate <=> Adenylyl sulfate. ATP + Sulfate <=> Diphosphate + Adenylyl sulfate (R00529, EC 2.7.7.4). Catalysed by sulfate adenylyltransferase: A6J80_15670.
- 3'-Phosphoadenylyl sulfate <=> Sulfite. Thioredoxin + 3'-Phosphoadenylyl sulfate <=> Thioredoxin disulfide + Sulfite + Adenosine 3',5'-bisphosphate (R02021, EC 1.8.4.8). Catalysed by phosphoadenosine phosphosulfate reductase: A6J80_06850.
- Sulfite <=> Hydrogen sulfide. Hydrogen sulfide + 3 NADP+ + 3 H2O <=> Sulfite + 3 NADPH + 3 H+ (R00858, EC 1.8.1.2). Catalysed by sulfite reductase (NADPH) hemoprotein beta-component: A6J80_06855.
- D-Galactose <=> alpha-D-Galactose (R10619, EC 5.1.3.3). Catalysed by aldose 1-epimerase: A6J80_10145.
- 1-Acyl-sn-glycerol 3-phosphate <=> Phosphatidate. Phosphatidate + CoA <=> 1-Acyl-sn-glycerol 3-phosphate + Acyl-CoA (R02241, EC 2.3.1.51). Catalysed by 1-acyl-sn-glycerol-3-phosphate acyltransferase: A6J80_07220.
- 2,5-Dioxopentanoate <=> 2-Oxoglutarate. 2,5-Dioxopentanoate + NADP+ + H2O <=> 2-Oxoglutarate + NADPH + H+ (R00264, EC 1.2.1.26, 1.2.1.3). Catalysed by aldehyde dehydrogenase (NAD+): A6J80_10045, A6J80_12780; 2,5-dioxopentanoate dehydrogenase: A6J80_09975.
- (S)-1-Pyrroline-5-carboxylate <=> L-Proline. L-Proline + NAD+ <=> (S)-1-Pyrroline-5-carboxylate + NADH + H+ (R01248, EC 1.5.1.2). Catalysed by pyrroline-5-carboxylate reductase: A6J80_06220, A6J80_09285.
- 3-(Methylthio)propanoyl-CoA <=> 3-(Methylthio)acryloyl-CoA. 3-(Methylthio)propanoyl-CoA + Acceptor <=> 3-(Methylthio)acryloyl-CoA + Reduced acceptor (R11130, EC 1.3.99.41). Catalysed by 3-(methylsulfanyl)propanoyl-CoA dehydrogenase: A6J80_04880, A6J80_08155.
- Canthaxanthin <=> Phoenicoxanthin. Canthaxanthin + 2 Reduced ferredoxin + H+ + Oxygen <=> Phoenicoxanthin + 2 Oxidized ferredoxin + H2O (R07568, EC 1.14.15.24). Catalysed by beta-carotene 3-hydroxylase: A6J80_22055.
- Phoenicoxanthin <=> Astaxanthin. Phoenicoxanthin + 2 Reduced ferredoxin + H+ + Oxygen <=> Astaxanthin + 2 Oxidized ferredoxin + H2O (R07572, EC 1.14.15.24). Catalysed by beta-carotene 3-hydroxylase: A6J80_22055.
- L-Arogenate <=> L-Tyrosine. L-Arogenate + NAD+ <=> L-Tyrosine + CO2 + NADH + H+ (R00732, EC 1.3.1.43). Catalysed by cyclohexadieny/prephenate dehydrogenase: A6J80_17645.
- Benzaldehyde <=> Benzoate. Benzaldehyde + NAD+ + H2O <=> Benzoate + NADH + H+ (R01419, EC 1.2.1.28). Catalysed by benzaldehyde dehydrogenase (NAD): A6J80_19605.
- Phosphatidate <=> CDP-diacylglycerol. CTP + Phosphatidate <=> Diphosphate + CDP-diacylglycerol (R01799, EC 2.7.7.41). Catalysed by phosphatidate cytidylyltransferase: A6J80_18590.
- L-Arogenate <=> L-Phenylalanine. L-Arogenate <=> L-Phenylalanine + H2O + CO2 (R00691, EC 4.2.1.51). Catalysed by prephenate dehydratase: A6J80_03175.
- UDP-glucose <=> UDP-6-sulfoquinovose. UDP-glucose + Sulfite <=> UDP-6-sulfoquinovose + H2O (R05775, EC 3.13.1.1). Catalysed by UDP-sulfoquinovose synthase: A6J80_09570.
- N-Acetyl-D-glucosamine <=> N-Acetyl-D-glucosamine 6-phosphate. ATP + N-Acetyl-D-glucosamine <=> ADP + N-Acetyl-D-glucosamine 6-phosphate (R01201, EC 2.7.1.59). Catalysed by N-acetylglucosamine kinase: A6J80_00595.
- Nitrate <=> Nitrite. Nitrate + Hydroquinone <=> Nitrite + Quinone + H2O (R09497, EC 1.7.5.1). Catalysed by nitrate reductase / nitrite oxidoreductase, alpha subunit: A6J80_19830; nitrate reductase / nitrite oxidoreductase, beta subunit: narH; nitrate reductase gamma subunit: narI.
- Methanol <=> Formaldehyde. Methanol + 2 Ferricytochrome cL <=> Formaldehyde + 2 Ferrocytochrome cL + 2 H+ (R01146, EC 1.1.2.10, 1.1.2.7). Catalysed by methanol dehydrogenase (cytochrome c) subunit 1: A6J80_13920; methanol dehydrogenase (cytochrome c) subunit 2: A6J80_13905; lanthanide-dependent methanol dehydrogenase: A6J80_08640.
- D-Arginine <=> 5-Guanidino-2-oxopentanoate. D-Arginine + Acceptor + H2O <=> 5-Guanidino-2-oxopentanoate + Ammonia + Reduced acceptor (R11018, EC 1.4.99.6). Catalysed by D-arginine dehydrogenase: A6J80_12620.
- Hexadecanoic acid <=> Palmitoyl-CoA. ATP + Hexadecanoic acid + CoA <=> AMP + Palmitoyl-CoA + Diphosphate (R01280, EC 6.2.1.3). Catalysed by long-chain-fatty-acid---CoA ligase: A6J80_01185.
- Ubiquinone + NADH + H+ => Ubiquinol + NAD+. Ubiquinone + NADH + H+ + 4 H+ <=> Ubiquinol + NAD+ + 4 H+ (R11945, EC 7.1.1.2). Catalysed by NADH-quinone oxidoreductase subunit A: A6J80_15440; NADH-quinone oxidoreductase subunit B: A6J80_15445; NADH-quinone oxidoreductase subunit C: A6J80_15450; NADH-quinone oxidoreductase subunit D: A6J80_15455; NADH-quinone oxidoreductase subunit E: A6J80_15460; NADH-quinone oxidoreductase subunit F: A6J80_15475; NADH-quinone oxidoreductase subunit G: A6J80_15490; NADH-quinone oxidoreductase subunit H: A6J80_15500; NADH-quinone oxidoreductase subunit I: A6J80_15510; NADH-quinone oxidoreductase subunit J: A6J80_15520; NADH-quinone oxidoreductase subunit K: A6J80_15525; NADH-quinone oxidoreductase subunit L: A6J80_15530; NADH-quinone oxidoreductase subunit M: A6J80_15535; NADH-quinone oxidoreductase subunit N: A6J80_15540.
- D-Ribose 5-phosphate <=> 5-Phospho-alpha-D-ribose 1-diphosphate. ATP + D-Ribose 5-phosphate <=> AMP + 5-Phospho-alpha-D-ribose 1-diphosphate (R01049, EC 2.7.6.1). Catalysed by ribose-phosphate pyrophosphokinase: A6J80_05855.
